Path2Models BMID000000140742: Cyanoamino acid metabolism
Organism: Chlamydophila psittaci (strain ATCC VR-125 / 6BC)
1 reaction and 2 genes.
The model assigns no subsystems; reactions are grouped by the KEGG pathway of their KEGG reaction, so a group may be only a fragment of its pathway. Arrows are two-way because the pipeline did not curate directions.

1. 5,10-Methylenetetrahydrofolate:glycine hydroxymethyltransferase, EC 2.1.2.1
   (6R)-5,10-methylenetetrahydrofolate + H2O + glycine <-> L-serine + (6S)-5,6,7,8-tetrahydrofolate  (intracellular)
   Genes: CPSIT_0250 or MetaCyc_GC1A_268_MONOMER
   KEGG R00945